Staphylococcus aureus subsp. aureus USA300_TCH1516_GCF_000017085.1.seed (wupeng1998/PEAR): Pentose phosphate pathway
Organism: Staphylococcus aureus subsp. aureus USA300
14 reactions and 13 genes.
The model file names no subsystems; reactions are grouped by the subsystem or pathway that their identifiers have in BiGG, VMH, KEGG or MetaCyc, so a group may be only a fragment of its pathway.

1. ATP:D-ribose 5-phosphotransferase, EC 2.7.1.15
   ATP + D-Ribose → ADP + H+ + ribose-5-phosphate  (cytosol)
   Genes: WP_000182751.1

2. D-ribose-5-phosphate aldose-ketose-isomerase, EC 5.3.1.6
   ribose-5-phosphate ⇌ D-Ribulose5-phosphate  (cytosol)
   Genes: WP_000655864.1

3. D-Ribulose-5-phosphate 3-epimerase, EC 5.1.3.1
   D-Ribulose5-phosphate ⇌ D-Xylulose5-phosphate  (cytosol)
   Genes: WP_000164332.1

4. Sedoheptulose-7-phosphate:D-glyceraldehyde-3-phosphate glycolaldehyde transferase, EC 2.2.1.1
   Glyceraldehyde3-phosphate + Sedoheptulose7-phosphate ⇌ ribose-5-phosphate + D-Xylulose5-phosphate  (cytosol)
   Genes: WP_000481443.1

5. ATP:D-ribose-5-phosphate diphosphotransferase, EC 2.7.6.1
   ATP + ribose-5-phosphate ⇌ AMP + H+ + PRPP  (cytosol)
   Genes: WP_000933774.1

6. D-Ribose 1,5-phosphomutase, EC 5.4.2.2, 5.4.2.7
   Ribose 1-phosphate ⇌ ribose-5-phosphate  (cytosol)
   Genes: WP_000197806.1

7. D-arabino-hex-3-ulose-6-phosphate formaldehyde-lyase (D-ribulose-5-phosphate-forming), EC 4.1.2.43
   Formaldehyde + D-Ribulose5-phosphate ⇌ D-arabino-6-Phospho-hex-3-ulose  (cytosol)
   Genes: WP_000422858.1

8. 6-Phospho-D-glucono-1,5-lactone lactonohydrolase, EC 3.1.1.31
   H2O + 6-phospho-D-glucono-1-5-lactone → H+ + 6-Phospho-D-gluconate  (cytosol)
   Genes: WP_000181322.1

9. 6-Phospho-D-gluconate:NADP+ 2-oxidoreductase (decarboxylating), EC 1.1.1.351, 1.1.1.44
   NADP + 6-Phospho-D-gluconate → NADPH + CO2 + D-Ribulose5-phosphate  (cytosol)
   Genes: WP_000193707.1

10. 2-Deoxy-D-ribose 1-phosphate 1,5-phosphomutase, EC 5.4.2.7
   deoxyribose-1-phosphate ⇌ deoxyribose-5-phosphate  (cytosol)
   Genes: WP_000197806.1

11. 2-deoxy-D-ribose-5-phosphate acetaldehyde-lyase (D-glyceraldehyde-3-phosphate-forming), EC 4.1.2.4
   deoxyribose-5-phosphate ⇌ Acetaldehyde + Glyceraldehyde3-phosphate  (cytosol)
   Genes: WP_001083316.1 or WP_000667275.1

12. sedoheptulose-7-phosphate:D-glyceraldehyde-3-phosphate glyceronetransferase, EC 2.2.1.2
   Glyceraldehyde3-phosphate + Sedoheptulose7-phosphate ⇌ D-fructose-6-phosphate + D-Erythrose4-phosphate  (cytosol)
   Genes: WP_001096494.1

13. Deoxyribokinase, EC 2.7.1.15
   ADP + H+ + deoxyribose-5-phosphate ⇌ ATP + Thyminose  (cytosol)
   Genes: WP_000182751.1

14. ATP:D-Gluconate 6-phosphotransferase, EC 2.7.1.12
   ATP + GLCN → ADP + H+ + 6-Phospho-D-gluconate  (cytosol)
   Genes: WP_000876663.1

Genes: WP_000655864.1, WP_000182751.1, WP_000164332.1, WP_000422858.1, WP_000181322.1, WP_001096494.1, WP_000197806.1, WP_001083316.1, WP_000667275.1, WP_000933774.1, WP_000193707.1, WP_000481443.1, WP_000876663.1